tarmodelspombe (hongzhonglu/AlphaGEM): Growth
Organism: an organism or community that the file does not name
9 reactions.

- lipid backbone + lipid chain => lipid in the cytosol. lipid pseudoreaction - merge, no gene assigned. PMID 18687109. pseudo-reaction part of the SLIMEr formalism (PR #112); units in mg/gDWh
- 55.3 ATP + 55.3 H2O + lipid + protein + carbohydrate + RNA + DNA + cofactor + ion => 55.3 ADP + biomass + 55.3 H+ + 55.3 phosphate in the cytosol. biomass pseudoreaction, no gene assigned.
- ATP + H2O => ADP + H+ + phosphate in the cytosol. non-growth associated maintenance reaction, no gene assigned.
- 0.527012 Ala-tRNA(Ala) + 0.184592 Arg-tRNA(Arg) + 0.11682 Asn-tRNA(Asn) + 0.341731 Asp-tRNA(Asp) + 0.00758126 Cys-tRNA(Cys) + 0.12107 Gln-tRNA(Gln) + 0.34667 Glu-tRNA(Glu) + 0.333575 Gly-tRNA(Gly) + 0.0761572 His-tRNA(His) + 0.22135 Ile-tRNA(Ile) + 0.340467 Leu-tRNA(Leu) + 0.328751 Lys-tRNA(Lys) + 0.0582379 Met-tRNA(Met) + 0.153808 Phe-tRNA(Phe) + 0.189187 Pro-tRNA(Pro) + 0.212964 Ser-tRNA(Ser) + 0.219857 Thr-tRNA(Thr) + 0.0326224 Trp-tRNA(Trp) + 0.117165 Tyr-tRNA(Tyr) + 0.30394 Val-tRNA(Val) => 0.527012 tRNA(Ala) + 0.184592 tRNA(Arg) + 0.11682 tRNA(Asn) + 0.341731 tRNA(Asp) + 0.00758126 tRNA(Cys) + 0.12107 tRNA(Gln) + 0.34667 tRNA(Glu) + 0.333575 tRNA(Gly) + 0.0761572 tRNA(His) + 0.22135 tRNA(Ile) + 0.340467 tRNA(Leu) + 0.328751 tRNA(Lys) + 0.0582379 tRNA(Met) + 0.153808 tRNA(Phe) + 0.189187 tRNA(Pro) + 0.212964 tRNA(Ser) + 0.219857 tRNA(Thr) + 0.0326224 tRNA(Trp) + 0.117165 tRNA(Tyr) + 0.30394 tRNA(Val) + protein in the cytosol. protein pseudoreaction, no gene assigned.
- 0.748515 (1->3)-beta-D-glucan [ce] + 0.250092 (1->6)-beta-D-glucan [ce] + 0.361415 glycogen [cytosol] + 0.71094 mannan [cytosol] + 0.138276 trehalose [cytosol] => carbohydrate [cytosol]. carbohydrate pseudoreaction, no gene assigned.
- 0.0445348 AMP + 0.0432762 CMP + 0.0445348 GMP + 0.0579921 UMP => RNA in the cytosol. RNA pseudoreaction, no gene assigned.
- 0.0036 dAMP + 0.0024 dCMP + 0.0024 dGMP + 0.0036 dTMP => DNA in the cytosol. DNA pseudoreaction, no gene assigned.
- 0.00019 coenzyme A + 1e-05 FAD + 0.00265 NAD + 0.00015 NADH + 0.00057 NADP(+) + 0.0027 NADPH + 0.00099 riboflavin + 1.2e-06 TDP + 6.34e-05 THF + 1e-06 heme a => cofactor in the cytosol. cofactor pseudoreaction, no gene assigned. added for BiomassUpdate (PR #174)
- 3.04e-05 iron(2+) + 0.00363 potassium + 0.00397 sodium + 0.02 sulphate + 0.00129 chloride + 0.00273 Mn(2+) + 0.000748 Zn(2+) + 0.000217 Ca(2+) + 0.00124254 Mg(2+) + 0.000659 Cu2(+) => ion in the cytosol. ion pseudoreaction, no gene assigned. added for BiomassUpdate (PR #174)